Nicotinate and nicotinamide metabolism in Intestinibacter bartlettii
Subsystem of 261299.0 (lanl/friendlyNets), a genome-scale metabolic model of Intestinibacter bartlettii. It holds 15 reactions and 15 genes.
The model file names no subsystems; reactions are grouped by the subsystem or pathway that their identifiers have in BiGG, VMH, KEGG or MetaCyc, so a group may be only a fragment of its pathway.

1. Nicotinamide ribonucleotide phosphohydrolase (rxn01670_c0), EC 3.1.3.5
   Nicotinamide ribonucleotide + H2O => N-Ribosylnicotinamide + Phosphate  (cytosol)
   Genes: UWO80503.1

2. N-Ribosylnicotinamide:orthophosphate ribosyltransferase (rxn01646_c0), EC 2.4.2.1
   Phosphate + N-Ribosylnicotinamide <=> H+ + Nicotinamide + Ribose 1-phosphate  (cytosol)
   Genes: UWO79893.1

3. Nicotinamide amidohydrolase (rxn00938_c0), EC 3.5.1.19, 3.5.1.4
   Nicotinamide + H2O => Niacin + NH3  (cytosol)
   Genes: UWO82249.1

4. nicotinic acid mononucleotide pyrophosphorylase (rxn08981_c0), EC 2.4.2.11, 6.3.4.21
   H2O + ATP + PRPP + Niacin => ADP + Phosphate + PPi + H+ + Nicotinate ribonucleotide  (cytosol)
   Genes: UWO81055.1

5. Nicotinate D-ribonucleotide phosphohydrolase (rxn02400_c0), EC 3.1.3.5
   Nicotinate ribonucleotide + H2O => Nicotinate D-ribonucleoside + Phosphate  (cytosol)
   Genes: UWO81757.1 or UWO81026.1 or UWO80156.1 or UWO80503.1

6. Nicotinate D-ribonucleoside:orthophosphate ribosyltransferase (rxn01647_c0), EC 2.4.2.1
   Phosphate + Nicotinate D-ribonucleoside <=> H+ + Niacin + Ribose 1-phosphate  (cytosol)
   Genes: UWO79893.1

7. Nicotinate D-ribonucleotide:diphosphate phosphoribosyltransferase (rxn01265_c0), EC 2.4.2.11
   PPi + Nicotinate ribonucleotide <=> PRPP + Niacin  (cytosol)
   Genes: UWO81055.1

8. Nicotinate-nucleotide:pyrophosphate phosphoribosyltransferase (carboxylating) (rxn02402_c0), EC 2.4.2.19
   H+ + PRPP + Quinolinate => CO2 + PPi + Nicotinate ribonucleotide  (cytosol)
   Genes: UWO81152.1

9. Nicotinamide-D-ribonucleotide amidohydrolase (rxn01669_c0), EC 3.5.1.42
   H2O + Nicotinamide ribonucleotide <=> NH3 + Nicotinate ribonucleotide  (cytosol)
   Genes: UWO82256.1

10. ATP:nicotinamide-nucleotide adenylyltransferase (rxn02155_c0), EC 2.7.7.1, 2.7.7.18
   ATP + Nicotinate ribonucleotide <=> Deamido-NAD + PPi  (cytosol)
   Genes: UWO82018.1

11. deamido-NAD+:ammonia ligase (AMP-forming) (rxn00138_c0), EC 6.3.1.5, 6.3.5.1
   ATP + NH3 + Deamido-NAD => NAD + PPi + AMP + 2 H+  (cytosol)
   Genes: UWO80770.1 or UWO80793.1

12. ATP:nicotinamide-nucleotide adenylyltransferase (rxn00105_c0), EC 2.7.7.1, 2.7.7.18
   ATP + Nicotinamide ribonucleotide => NAD + PPi  (cytosol)
   Genes: UWO82018.1

13. ATP:NAD+ 2'-phosphotransferase (rxn00077_c0), EC 2.7.1.23
   ATP + NAD => NADP + ADP + H+  (cytosol)
   Genes: UWO81922.1

14. L-aspartate:oxygen oxidoreductase (rxn00338_c0), EC 1.4.3.16
   O2 + L-Aspartate => H2O2 + H+ + Iminoaspartate  (cytosol)
   Genes: UWO81151.1

15. glycerone phosphate:iminosuccinate alkyltransferase (cyclizing) (rxn02988_c0), EC 2.5.1.72
   Glycerone-phosphate + Iminoaspartate => Quinolinate + 2 H2O + Phosphate  (cytosol)
   Genes: UWO81150.1